Phenylalanine, tyrosine and tryptophan biosynthesis in an organism or community that the file does not name
Subsystem of SRR9220042.asm1 (Gibbons-Lab/2021_microbiome_course_data), a genome-scale metabolic model of an organism or community that the file does not name. It holds 8 reactions and 8 genes.
The model file names no subsystems; reactions are grouped by the subsystem or pathway that their identifiers have in BiGG, VMH, KEGG or MetaCyc, so a group may be only a fragment of its pathway.

- Chorismate + Ammonium → Anthranilate + H2O + H+ + Pyruvate in the cytosol. Anthranilate synthase 2 (EC 4.1.3.27), encoded by k141_132_7 or k141_301_23 or (k141_132_6 and k141_132_7) or (k141_132_7 and k141_301_23).
- L-Glutamate + H+ + Prephenate ⇌ L-Arogenate + 2-Oxoglutarate in the cytosol. Prephenate transaminase, encoded by k141_62_19.
- L-Arogenate → CO2 + H2O + L-Phenylalanine in the cytosol. L-Arogenate hydro-lyase (EC 4.2.1.51, 4.2.1.91), encoded by k141_60_73.
- L-Phenylalanine ⇌ D-phenylalanine + 2 H+ in the cytosol. Phenylalanine racemase, no gene assigned.
- Pyrroloquinoline-quinone + Quinate ⇌ 3-Dehydroquinate + Reduced pyrroloquinoline-quinone in the cytosol. Quinate dehydrogenase  pyrroloquinoline quinone (EC 1.1.5.8, 1.1.99.25), encoded by k141_293_13.
- NADP+ + Quinate ⇌ 3-Dehydroquinate + H+ + NADPH in the cytosol. Quinate dehydrogenase  NADP, encoded by k141_103_45.
- Pyrroloquinoline-quinone + Shikimate ⇌ 3-Dehydroshikimate + Reduced pyrroloquinoline-quinone in the cytosol. QSDH, encoded by k141_293_13.
- 3-Dehydroshikimate + H+ + NADH → NAD+ + Shikimate in the cytosol. SKDH_1, encoded by k141_78_4.

Genes: k141_132_7, k141_301_23, k141_132_6, k141_62_19, k141_60_73, k141_293_13, k141_103_45, k141_78_4